Beta oxidation of even-chain fatty acids (mitochondrial) in Homo sapiens
Subsystem of blankName (saracardoso/Metabolic_Models), a genome-scale metabolic model of Homo sapiens. It holds 59 reactions and 13 genes.

1. MAR03107, EC 1.3.8.7, 1.3.8.8, 1.3.8.9, 1.3.99.-
   docosanoyl-CoA + FAD -> (2E)-docosenoyl-CoA + FADH2  (mitochondria)
   Genes: ACADVL or ACADL or ACADM or ACAD9

2. MAR03108, EC 4.2.1.17
   (2E)-docosenoyl-CoA + H2O -> 3-hydroxydocosanoyl-CoA  (mitochondria)
   Genes: HADHA and EHHADH and ECHS1

3. MAR03109, EC 1.1.1.35, 1.1.1.211
   3-hydroxydocosanoyl-CoA + NAD+ -> 3-oxodocosanoyl-CoA + H+ + NADH  (mitochondria)
   Genes: HSD17B10 and HADHA and HADH

4. MAR03110, EC 2.3.1.16, 1.1.1.211
   3-oxodocosanoyl-CoA + CoA -> acetyl-CoA + eicosanoyl-CoA  (mitochondria)
   Genes: HADHA and HADHB and ACAA2

5. MAR03111, EC 1.3.8.7, 1.3.8.8, 1.3.8.9, 1.3.99.-
   eicosanoyl-CoA + FAD -> (2E)-eicosenoyl-CoA + FADH2  (mitochondria)
   Genes: ACADVL or ACADL or ACADM or ACAD9

6. MAR03112, EC 4.2.1.17
   (2E)-eicosenoyl-CoA + H2O -> 3-hydroxyeicosanoyl-CoA  (mitochondria)
   Genes: HADHA and EHHADH and ECHS1

7. MAR03113, EC 1.1.1.35, 1.1.1.211
   3-hydroxyeicosanoyl-CoA + NAD+ -> 3-oxoeicosanoyl-CoA + H+ + NADH  (mitochondria)
   Genes: HSD17B10 and HADHA and HADH

8. MAR03114, EC 2.3.1.16, 1.1.1.211
   3-oxoeicosanoyl-CoA + CoA -> acetyl-CoA + stearoyl-CoA  (mitochondria)
   Genes: HADHA and HADHB and ACAA2

9. MAR03115, EC 1.3.8.7, 1.3.8.8, 1.3.8.9, 1.3.99.-
   FAD + stearoyl-CoA -> (2E)-octadecenoyl-CoA + FADH2  (mitochondria)
   Genes: ACADVL or ACADL or ACADM or ACAD9 Closed in the default model.

10. MAR03116, EC 4.2.1.17
   (2E)-octadecenoyl-CoA + H2O -> 3-hydroxyoctadecanoyl-CoA  (mitochondria)
   Genes: HADHA and EHHADH and ECHS1

11. MAR03117, EC 1.1.1.35, 1.1.1.211
   3-hydroxyoctadecanoyl-CoA + NAD+ -> 3-oxooctadecanoyl-CoA + H+ + NADH  (mitochondria)
   Genes: HSD17B10 and HADHA and HADH

12. MAR03118, EC 2.3.1.16, 1.1.1.211
   3-oxooctadecanoyl-CoA + CoA -> acetyl-CoA + palmitoyl-CoA  (mitochondria)
   Genes: HADHA and HADHB and ACAA2

13. MAR03121, EC 1.3.8.7, 1.3.8.8, 1.3.8.9, 1.3.99.-
   FAD + palmitoyl-CoA -> (2E)-hexadecenoyl-CoA + FADH2  (mitochondria)
   Genes: ACADVL or ACADL or ACADM or ACAD9
   Evidence: PMID 13295225, 1540149 Closed in the default model.

14. MAR03122, EC 4.2.1.17
   (2E)-hexadecenoyl-CoA + H2O -> (S)-3-hydroxyhexadecanoyl-CoA  (mitochondria)
   Genes: HADHA and EHHADH and ECHS1
   Evidence: PMID 8012501, 8188243, 1550553

15. MAR03123, EC 1.1.1.35, 1.1.1.211
   (S)-3-hydroxyhexadecanoyl-CoA + NAD+ -> 3-oxopalmitoyl-CoA + H+ + NADH  (mitochondria)
   Genes: HSD17B10 and HADHA and HADH
   Evidence: PMID 10231530, 10329704, 1550553, 1651711, 7150615, 8188243, 8687463, 9553139

16. MAR03125, EC 2.3.1.16, 1.1.1.211
   3-oxopalmitoyl-CoA + CoA -> acetyl-CoA + myristoyl-CoA  (mitochondria)
   Genes: HADHA and HADHB and ACAA2
   Evidence: PMID 10706581, 1121274, 1679347, 3194209, 6378901, 8241273

17. MAR03128, EC 1.3.8.7, 1.3.8.8, 1.3.8.9, 1.3.99.-
   FAD + myristoyl-CoA -> (2E)-tetradecenoyl-CoA + FADH2  (mitochondria)
   Genes: ACADVL or ACADL or ACADM or ACAD9
   Evidence: PMID 13295225, 1540149 Closed in the default model.

18. MAR03129, EC 4.2.1.17
   (2E)-tetradecenoyl-CoA + H2O -> (S)-3-hydroxytetradecanoyl-CoA  (mitochondria)
   Genes: HADHA and EHHADH and ECHS1
   Evidence: PMID 8012501, 8188243, 1550553

19. MAR03130, EC 1.1.1.35, 1.1.1.211
   (S)-3-hydroxytetradecanoyl-CoA + NAD+ -> 3-oxotetradecanoyl-CoA + H+ + NADH  (mitochondria)
   Genes: HSD17B10 and HADHA and HADH
   Evidence: PMID 10231530, 10329704, 1550553, 1651711, 7150615, 8188243, 8687463, 9553139, 1550553

20. MAR03132, EC 2.3.1.16, 1.1.1.211
   3-oxotetradecanoyl-CoA + CoA -> acetyl-CoA + lauroyl-CoA  (mitochondria)
   Genes: HADHA and HADHB and ACAA2
   Evidence: PMID 1121274, 1679347, 3194209, 6378901, 8241273, 1550553

21. MAR03135, EC 1.3.8.7, 1.3.8.8, 1.3.8.9, 1.3.99.-
   FAD + lauroyl-CoA -> (2E)-dodecenoyl-CoA + FADH2  (mitochondria)
   Genes: ACADVL or ACADL or ACADM or ACAD9
   Evidence: PMID 13295225, 1540149 Closed in the default model.

22. MAR03136, EC 4.2.1.17
   (2E)-dodecenoyl-CoA + H2O -> (S)-3-hydroxydodecanoyl-CoA  (mitochondria)
   Genes: HADHA and EHHADH and ECHS1
   Evidence: PMID 8012501, 8188243, 13295248

23. MAR03137, EC 1.1.1.35, 1.1.1.211
   (S)-3-hydroxydodecanoyl-CoA + NAD+ -> 3-oxododecanoyl-CoA + H+ + NADH  (mitochondria)
   Genes: HSD17B10 and HADHA and HADH
   Evidence: PMID 10231530, 10329704, 1550553, 1651711, 7150615, 8188243, 8687463, 9553139, 8687463

24. MAR03139, EC 2.3.1.16, 1.1.1.211
   3-oxododecanoyl-CoA + CoA -> acetyl-CoA + decanoyl-CoA  (mitochondria)
   Genes: HADHA and HADHB and ACAA2
   Evidence: PMID 1121274, 1679347, 3194209, 6378901, 8241273, 1550553

25. MAR03142, EC 1.3.8.7, 1.3.99.-
   decanoyl-CoA + FAD -> (2E)-decenoyl-CoA + FADH2  (mitochondria)
   Genes: ACADM or ACAD9
   Evidence: PMID 13295225, 3597357 Closed in the default model.

26. MAR03143, EC 4.2.1.17
   (2E)-decenoyl-CoA + H2O -> (S)-hydroxydecanoyl-CoA  (mitochondria)
   Genes: HADHA and EHHADH and ECHS1
   Evidence: PMID 8012501, 8188243, 13295248

27. MAR03144, EC 1.1.1.35, 1.1.1.211
   (S)-hydroxydecanoyl-CoA + NAD+ -> 3-oxodecanoyl-CoA + H+ + NADH  (mitochondria)
   Genes: HSD17B10 and HADHA and HADH
   Evidence: PMID 10231530, 10329704, 1550553, 1651711, 7150615, 8188243, 8687463, 9553139, 8687463

28. MAR03146, EC 2.3.1.16, 1.1.1.211
   3-oxodecanoyl-CoA + CoA -> acetyl-CoA + octanoyl-CoA  (mitochondria)
   Genes: HADHA and HADHB and ACAA2
   Evidence: PMID 1121274, 1679347, 3194209, 6378901, 8241273, 1550553

29. MAR03149, EC 1.3.8.7, 1.3.99.-
   FAD + octanoyl-CoA -> (2E)-octenoyl-CoA + FADH2  (mitochondria)
   Genes: ACADM or ACAD9
   Evidence: PMID 13295225, 3597357 Closed in the default model.

30. MAR03150, EC 4.2.1.17
   (2E)-octenoyl-CoA + H2O -> (S)-hydroxyoctanoyl-CoA  (mitochondria)
   Genes: HADHA and EHHADH and ECHS1
   Evidence: PMID 8012501, 8188243, 13295248

31. MAR03151, EC 1.1.1.35, 1.1.1.211
   (S)-hydroxyoctanoyl-CoA + NAD+ -> 3-oxooctanoyl-CoA + H+ + NADH  (mitochondria)
   Genes: HSD17B10 and HADHA and HADH
   Evidence: PMID 10231530, 10329704, 1550553, 1651711, 7150615, 8188243, 8687463, 9553139, 8687463

32. MAR03153, EC 2.3.1.16, 1.1.1.211
   3-oxooctanoyl-CoA + CoA -> acetyl-CoA + hexanoyl-CoA  (mitochondria)
   Genes: HADHA and HADHB and ACAA2
   Evidence: PMID 1121274, 1679347, 3194209, 6378901, 8241273, 1550553

33. MAR03156, EC 1.3.8.5
   FAD + hexanoyl-CoA -> (2E)-hexenoyl-CoA + FADH2  (mitochondria)
   Genes: ACADSB
   Evidence: PMID 13295225, 3597357

34. MAR03157, EC 4.2.1.17
   (2E)-hexenoyl-CoA + H2O -> (S)-hydroxyhexanoyl-CoA  (mitochondria)
   Genes: HADHA and EHHADH and ECHS1
   Evidence: PMID 8012501, 8188243, 13295248

35. MAR03158, EC 1.1.1.35, 1.1.1.211
   (S)-hydroxyhexanoyl-CoA + NAD+ -> 3-oxohexanoyl-CoA + H+ + NADH  (mitochondria)
   Genes: HSD17B10 and HADHA and HADH
   Evidence: PMID 10231530, 10329704, 1550553, 1651711, 7150615, 8188243, 8687463, 9553139, 8687463

36. MAR03160, EC 2.3.1.16, 1.1.1.211
   3-oxohexanoyl-CoA + CoA -> acetyl-CoA + butyryl-CoA  (mitochondria)
   Genes: HADHA and HADHB and ACAA2
   Evidence: PMID 10806397, 1121274, 1679347, 1735445, 1979337, 2048733, 3194209, 6378901, 8241273, 1550553

37. MAR03398, EC 4.2.1.17, 1.1.1.35, 1.1.1.211, 1.3.8.7, 1.3.8.8, 1.3.8.9, 2.3.1.16
   (9E)-tetradecenoyl-CoA + 6 CoA + 5 FAD + 6 H2O + 6 NAD+ -> 7 acetyl-CoA + 5 FADH2 + 6 H+ + 6 NADH  (mitochondria)
   Genes: ACAA1 or HSD17B10 or ACADVL or HADHA or ACADL or ACADM or ECHS1 or HADHB or HADH or ACAA2 or ACAD9 Closed in the default model.

38. MAR03406, EC 4.2.1.17, 1.1.1.35, 1.1.1.211, 1.3.8.7, 1.3.8.8, 1.3.8.9, 2.3.1.16
   (13Z)-octadecenoyl-CoA + 8 CoA + 7 FAD + 8 H2O + 8 NAD+ -> 9 acetyl-CoA + 7 FADH2 + 8 H+ + 8 NADH  (mitochondria)
   Genes: ACAA1 or HSD17B10 or ACADVL or HADHA or ACADL or ACADM or ECHS1 or HADHB or HADH or ACAA2 or ACAD9 Closed in the default model.

39. MAR03407, EC 4.2.1.17, 1.1.1.35, 1.1.1.211, 1.3.8.7, 1.3.8.8, 1.3.8.9, 2.3.1.16
   (9E)-octadecenoyl-CoA + 8 CoA + 7 FAD + 8 H2O + 8 NAD+ -> 9 acetyl-CoA + 7 FADH2 + 8 H+ + 8 NADH  (mitochondria)
   Genes: ACAA1 or HSD17B10 or ACADVL or HADHA or ACADL or ACADM or ECHS1 or HADHB or HADH or ACAA2 or ACAD9 Closed in the default model.

40. MAR03408, EC 4.2.1.17, 1.1.1.35, 1.1.1.211, 1.3.8.7, 1.3.8.8, 1.3.8.9, 2.3.1.16
   (7Z)-octadecenoyl-CoA + 8 CoA + 7 FAD + 8 H2O + 8 NAD+ -> 9 acetyl-CoA + 7 FADH2 + 8 H+ + 8 NADH  (mitochondria)
   Genes: ACAA1 or HSD17B10 or ACADVL or HADHA or ACADL or ACADM or ECHS1 or HADHB or HADH or ACAA2 or ACAD9 Closed in the default model.

41. MAR03409, EC 4.2.1.17, 1.1.1.35, 1.1.1.211, 1.3.8.7, 1.3.8.8, 1.3.8.9, 2.3.1.16
   (6Z,9Z)-octadecadienoyl-CoA + 8 CoA + 6 FAD + 8 H2O + 8 NAD+ -> 9 acetyl-CoA + 6 FADH2 + 8 H+ + 8 NADH  (mitochondria)
   Genes: ACAA1 or HSD17B10 or ACADVL or HADHA or ACADL or ACADM or ECHS1 or HADHB or HADH or ACAA2 or ACAD9 Closed in the default model.

42. MAR03411, EC 4.2.1.17, 1.1.1.35, 1.1.1.211, 1.3.8.7, 1.3.8.8, 1.3.8.9, 2.3.1.16
   9-eicosenoyl-CoA + 9 CoA + 8 FAD + 9 H2O + 9 NAD+ -> 10 acetyl-CoA + 8 FADH2 + 9 H+ + 9 NADH  (mitochondria)
   Genes: ACAA1 or HSD17B10 or ACADVL or HADHA or ACADL or ACADM or ECHS1 or HADHB or HADH or ACAA2 or ACAD9 Closed in the default model.

43. MAR03413, EC 4.2.1.17, 1.1.1.35, 1.1.1.211, 1.3.8.7, 1.3.8.8, 1.3.8.9, 2.3.1.16
   (8Z,11Z)-eicosadienoyl-CoA + 9 CoA + 7 FAD + 9 H2O + 9 NAD+ -> 10 acetyl-CoA + 7 FADH2 + 9 H+ + 9 NADH  (mitochondria)
   Genes: ACAA1 or HSD17B10 or ACADVL or HADHA or ACADL or ACADM or ECHS1 or HADHB or HADH or ACAA2 or ACAD9 Closed in the default model.

44. MAR03414, EC 4.2.1.17, 1.1.1.35, 1.1.1.211, 1.3.8.7, 1.3.8.8, 1.3.8.9, 2.3.1.16
   (5Z,8Z,11Z)-eicosatrienoyl-CoA + 9 CoA + 6 FAD + 9 H2O + 9 NAD+ -> 10 acetyl-CoA + 6 FADH2 + 9 H+ + 9 NADH  (mitochondria)
   Genes: ACAA1 or HSD17B10 or ACADVL or HADHA or ACADL or ACADM or ECHS1 or HADHB or HADH or ACAA2 or ACAD9 Closed in the default model.

45. MAR03416, EC 4.2.1.17, 1.1.1.35, 1.1.1.211, 1.3.8.7, 1.3.8.8, 1.3.8.9, 2.3.1.16
   (11Z)-docosenoyl-CoA + 10 CoA + 9 FAD + 10 H2O + 10 NAD+ -> 11 acetyl-CoA + 9 FADH2 + 10 H+ + 10 NADH  (mitochondria)
   Genes: ACAA1 or HSD17B10 or ACADVL or HADHA or ACADL or ACADM or ECHS1 or HADHB or HADH or ACAA2 or ACAD9 Closed in the default model.

46. MAR03421, EC 4.2.1.17, 1.1.1.35, 1.1.1.211, 1.3.8.7, 1.3.8.8, 1.3.8.9, 2.3.1.16
   (7Z,10Z,13Z,16Z)-docosatetraenoyl-CoA + 10 CoA + 6 FAD + 10 H2O + 10 NAD+ -> 11 acetyl-CoA + 6 FADH2 + 10 H+ + 10 NADH  (mitochondria)
   Genes: ACAA1 or HSD17B10 or ACADVL or HADHA or ACADL or ACADM or ECHS1 or HADHB or HADH or ACAA2 or ACAD9 Closed in the default model.

47. MAR03422, EC 4.2.1.17, 1.1.1.35, 1.1.1.211, 1.3.8.7, 1.3.8.8, 1.3.8.9, 2.3.1.16
   (4Z,7Z,10Z,13Z,16Z)-docosapentaenoyl-CoA + 10 CoA + 5 FAD + 10 H2O + 10 NAD+ -> 11 acetyl-CoA + 5 FADH2 + 10 H+ + 10 NADH  (mitochondria)
   Genes: ACAA1 or HSD17B10 or ACADVL or HADHA or ACADL or ACADM or ECHS1 or HADHB or HADH or ACAA2 or ACAD9 Closed in the default model.

48. MAR03423, EC 4.2.1.17, 1.1.1.35, 1.1.1.211, 1.3.8.7, 1.3.8.8, 1.3.8.9, 2.3.1.16
   (11Z,14Z)-eicosadienoyl-CoA + 9 CoA + 7 FAD + 9 H2O + 9 NAD+ -> 10 acetyl-CoA + 7 FADH2 + 9 H+ + 9 NADH  (mitochondria)
   Genes: ACAA1 or HSD17B10 or ACADVL or HADHA or ACADL or ACADM or ECHS1 or HADHB or HADH or ACAA2 or ACAD9 Closed in the default model.

49. MAR03424, EC 4.2.1.17, 1.1.1.35, 1.1.1.211, 1.3.8.7, 1.3.8.8, 1.3.8.9, 2.3.1.16
   (13Z,16Z)-docosadienoyl-CoA + 10 CoA + 8 FAD + 10 H2O + 10 NAD+ -> 11 acetyl-CoA + 8 FADH2 + 10 H+ + 10 NADH  (mitochondria)
   Genes: ACAA1 or HSD17B10 or ACADVL or HADHA or ACADL or ACADM or ECHS1 or HADHB or HADH or ACAA2 or ACAD9 Closed in the default model.

50. MAR03425, EC 4.2.1.17, 1.1.1.35, 1.1.1.211, 1.3.8.7, 1.3.8.8, 1.3.8.9, 2.3.1.16
   10,13,16-docosatrienoyl-CoA + 10 CoA + 7 FAD + 10 H2O + 10 NAD+ -> 11 acetyl-CoA + 7 FADH2 + 10 H+ + 10 NADH  (mitochondria)
   Genes: ACAA1 or HSD17B10 or ACADVL or HADHA or ACADL or ACADM or ECHS1 or HADHB or HADH or ACAA2 or ACAD9 Closed in the default model.

51. MAR03426, EC 4.2.1.17, 1.1.1.35, 1.1.1.211, 1.3.8.7, 1.3.8.8, 1.3.8.9, 2.3.1.16
   8 CoA + 5 FAD + 8 H2O + linolenoyl-CoA + 8 NAD+ -> 9 acetyl-CoA + 5 FADH2 + 8 H+ + 8 NADH  (mitochondria)
   Genes: ACAA1 or HSD17B10 or ACADVL or HADHA or ACADL or ACADM or ECHS1 or HADHB or HADH or ACAA2 or ACAD9 Closed in the default model.

52. MAR09719, EC 4.2.1.17, 1.1.1.35, 1.1.1.211, 1.3.8.7, 1.3.8.8, 1.3.8.9, 2.3.1.16
   (6Z,9Z,12Z,15Z)-octadecatetraenoyl-CoA + 8 CoA + 4 FAD + 8 H2O + 8 NAD+ -> 9 acetyl-CoA + 4 FADH2 + 8 H+ + 8 NADH  (mitochondria)
   Genes: ACAA1 or HSD17B10 or ACADVL or HADHA or ACADL or ACADM or ECHS1 or HADHB or HADH or ACAA2 or ACAD9 Closed in the default model.

53. MAR03427, EC 4.2.1.17, 1.1.1.35, 1.1.1.211, 1.3.8.7, 1.3.8.8, 1.3.8.9, 2.3.1.16
   (8Z,11Z,14Z,17Z)-eicosatetraenoyl-CoA + 9 CoA + 5 FAD + 9 H2O + 9 NAD+ -> 10 acetyl-CoA + 5 FADH2 + 9 H+ + 9 NADH  (mitochondria)
   Genes: ACAA1 or HSD17B10 or ACADVL or HADHA or ACADL or ACADM or ECHS1 or HADHB or HADH or ACAA2 or ACAD9 Closed in the default model.

54. MAR03428, EC 4.2.1.17, 1.1.1.35, 1.1.1.211, 1.3.8.7, 1.3.8.8, 1.3.8.9, 2.3.1.16
   (5Z,8Z,11Z,14Z,17Z)-eicosapentaenoyl-CoA + 9 CoA + 4 FAD + 9 H2O + 9 NAD+ -> 10 acetyl-CoA + 4 FADH2 + 9 H+ + 9 NADH  (mitochondria)
   Genes: ACAA1 or HSD17B10 or ACADVL or HADHA or ACADL or ACADM or ECHS1 or HADHB or HADH or ACAA2 or ACAD9 Closed in the default model.

55. MAR03429, EC 4.2.1.17, 1.1.1.35, 1.1.1.211, 1.3.8.7, 1.3.8.8, 1.3.8.9, 2.3.1.16
   (7Z,10Z,13Z,16Z,19Z)-docosapentaenoyl-CoA + 10 CoA + 5 FAD + 10 H2O + 10 NAD+ -> 11 acetyl-CoA + 5 FADH2 + 10 H+ + 10 NADH  (mitochondria)
   Genes: ACAA1 or HSD17B10 or ACADVL or HADHA or ACADL or ACADM or ECHS1 or HADHB or HADH or ACAA2 or ACAD9 Closed in the default model.

56. MAR03430, EC 4.2.1.17, 1.1.1.35, 1.1.1.211, 1.3.8.7, 1.3.8.8, 1.3.8.9, 2.3.1.16
   (4Z,7Z,10Z,13Z,16Z,19Z)-docosahexaenoyl-CoA + 10 CoA + 4 FAD + 10 H2O + 10 NAD+ -> 11 acetyl-CoA + 4 FADH2 + 10 H+ + 10 NADH  (mitochondria)
   Genes: ACAA1 or HSD17B10 or ACADVL or HADHA or ACADL or ACADM or ECHS1 or HADHB or HADH or ACAA2 or ACAD9 Closed in the default model.

57. MAR03431, EC 4.2.1.17, 1.1.1.35, 1.1.1.211, 1.3.8.7, 1.3.8.8, 1.3.8.9, 2.3.1.16
   (11Z,14Z,17Z)-eicosatrienoyl-CoA + 9 CoA + 6 FAD + 9 H2O + 9 NAD+ -> 10 acetyl-CoA + 6 FADH2 + 9 H+ + 9 NADH  (mitochondria)
   Genes: ACAA1 or HSD17B10 or ACADVL or HADHA or ACADL or ACADM or ECHS1 or HADHB or HADH or ACAA2 or ACAD9 Closed in the default model.

58. MAR03432, EC 4.2.1.17, 1.1.1.35, 1.1.1.211, 1.3.8.7, 1.3.8.8, 1.3.8.9, 2.3.1.16
   13,16,19-docosatrienoyl-CoA + 10 CoA + 7 FAD + 10 H2O + 10 NAD+ -> 11 acetyl-CoA + 7 FADH2 + 10 H+ + 10 NADH  (mitochondria)
   Genes: ACAA1 or HSD17B10 or ACADVL or HADHA or ACADL or ACADM or ECHS1 or HADHB or HADH or ACAA2 or ACAD9 Closed in the default model.

59. MAR03433, EC 4.2.1.17, 1.1.1.35, 1.1.1.211, 1.3.8.7, 1.3.8.8, 1.3.8.9, 2.3.1.16
   10,13,16,19-docosatetraenoyl-CoA + 10 CoA + 6 FAD + 10 H2O + 10 NAD+ -> 11 acetyl-CoA + 6 FADH2 + 10 H+ + 10 NADH  (mitochondria)
   Genes: ACAA1 or HSD17B10 or ACADVL or HADHA or ACADL or ACADM or ECHS1 or HADHB or HADH or ACAA2 or ACAD9 Closed in the default model.